A KEGG organism pathway
Organism: Gelria sp. Kuro-4 (Prokaryotes > Bacteria > Clostridia > Gelria)
Genes are placed on KEGG's reference pathway by orthology. The organism may not use every step.
Only part of this genome's gene assignments is listed here. (part 1 of 5)

Reaction sequence 1
Step 1: Acetyl-[acyl-carrier protein] + Malonyl-[acyl-carrier protein] <=> Acetoacetyl-[acp]. Acetyl-[acyl-carrier protein] + Malonyl-[acyl-carrier protein] <=> Acetoacetyl-[acp] + CO2 + Acyl-carrier protein (R04355, EC 2.3.1.179). Catalysed by 3-oxoacyl-[acyl-carrier-protein] synthase II: kuro4_15620.
Step 2: Acetoacetyl-[acp] <=> (3R)-3-Hydroxybutanoyl-[acyl-carrier protein]. (3R)-3-Hydroxybutanoyl-[acyl-carrier protein] + NADP+ <=> Acetoacetyl-[acp] + NADPH + H+ (R04533, EC 1.1.1.100). Catalysed by 3-oxoacyl-[acyl-carrier protein] reductase: fabG (kuro4_02880), kuro4_15600, kuro4_27380.
Step 3: (3R)-3-Hydroxybutanoyl-[acyl-carrier protein] <=> But-2-enoyl-[acyl-carrier protein]. (3R)-3-Hydroxybutanoyl-[acyl-carrier protein] <=> But-2-enoyl-[acyl-carrier protein] + H2O (R04428, EC 4.2.1.59). Catalysed by 3-hydroxyacyl-[acyl-carrier-protein] dehydratase: fabZ (kuro4_09070).
Step 4: But-2-enoyl-[acyl-carrier protein] <=> Butyryl-[acp]. Butyryl-[acp] + NAD+ <=> But-2-enoyl-[acyl-carrier protein] + NADH + H+ (R04429, EC 1.3.1.9). Catalysed by enoyl-[acyl-carrier protein] reductase II: kuro4_15580.
Step 5: Butyryl-[acp] + Malonyl-[acyl-carrier protein] <=> 3-Oxohexanoyl-[acp]. Butyryl-[acp] + Malonyl-[acyl-carrier protein] <=> 3-Oxohexanoyl-[acp] + CO2 + Acyl-carrier protein (R04952, EC 2.3.1.179). Catalysed by 3-oxoacyl-[acyl-carrier-protein] synthase II: kuro4_15620.
Step 6: 3-Oxohexanoyl-[acp] <=> (3R)-3-Hydroxyhexanoyl-[acyl-carrier protein]. (3R)-3-Hydroxyhexanoyl-[acyl-carrier protein] + NADP+ <=> 3-Oxohexanoyl-[acp] + NADPH + H+ (R04953, EC 1.1.1.100). Catalysed by 3-oxoacyl-[acyl-carrier protein] reductase: fabG, kuro4_15600, kuro4_27380.
Step 7: (3R)-3-Hydroxyhexanoyl-[acyl-carrier protein] <=> trans-Hex-2-enoyl-[acp]. (3R)-3-Hydroxyhexanoyl-[acyl-carrier protein] <=> trans-Hex-2-enoyl-[acp] + H2O (R04954, EC 4.2.1.59). Catalysed by 3-hydroxyacyl-[acyl-carrier-protein] dehydratase: fabZ.
Step 8: trans-Hex-2-enoyl-[acp] <=> Hexanoyl-[acp]. Hexanoyl-[acp] + NAD+ <=> trans-Hex-2-enoyl-[acp] + NADH + H+ (R04955, EC 1.3.1.9). Catalysed by enoyl-[acyl-carrier protein] reductase II: kuro4_15580.
Step 9: Hexanoyl-[acp] + Malonyl-[acyl-carrier protein] <=> 3-Oxooctanoyl-[acp]. Hexanoyl-[acp] + Malonyl-[acyl-carrier protein] <=> 3-Oxooctanoyl-[acp] + CO2 + Acyl-carrier protein (R04957, EC 2.3.1.179). Catalysed by 3-oxoacyl-[acyl-carrier-protein] synthase II: kuro4_15620.
Step 10: 3-Oxooctanoyl-[acp] <=> (3R)-3-Hydroxyoctanoyl-[acyl-carrier protein]. (3R)-3-Hydroxyoctanoyl-[acyl-carrier protein] + NADP+ <=> 3-Oxooctanoyl-[acp] + NADPH + H+ (R04536, EC 1.1.1.100). Catalysed by 3-oxoacyl-[acyl-carrier protein] reductase: fabG, kuro4_15600, kuro4_27380.
Step 11: (3R)-3-Hydroxyoctanoyl-[acyl-carrier protein] <=> trans-Oct-2-enoyl-[acp]. (3R)-3-Hydroxyoctanoyl-[acyl-carrier protein] <=> trans-Oct-2-enoyl-[acp] + H2O (R04537, EC 4.2.1.59). Catalysed by 3-hydroxyacyl-[acyl-carrier-protein] dehydratase: fabZ.
Step 12: trans-Oct-2-enoyl-[acp] <=> Octanoyl-[acp]. Octanoyl-[acp] + NAD+ <=> trans-Oct-2-enoyl-[acp] + NADH + H+ (R04958, EC 1.3.1.9). Catalysed by enoyl-[acyl-carrier protein] reductase II: kuro4_15580.
Step 13: Octanoyl-[acp] + Malonyl-[acyl-carrier protein] <=> 3-Oxodecanoyl-[acp]. Octanoyl-[acp] + Malonyl-[acyl-carrier protein] <=> 3-Oxodecanoyl-[acp] + CO2 + Acyl-carrier protein (R04960, EC 2.3.1.179). Catalysed by 3-oxoacyl-[acyl-carrier-protein] synthase II: kuro4_15620.
Step 14: 3-Oxodecanoyl-[acp] <=> (3R)-3-Hydroxydecanoyl-[acyl-carrier protein]. (3R)-3-Hydroxydecanoyl-[acyl-carrier protein] + NADP+ <=> 3-Oxodecanoyl-[acp] + NADPH (R04534, EC 1.1.1.100). Catalysed by 3-oxoacyl-[acyl-carrier protein] reductase: fabG, kuro4_15600, kuro4_27380.
Step 15: (3R)-3-Hydroxydecanoyl-[acyl-carrier protein] <=> trans-Dec-2-enoyl-[acp]. (3R)-3-Hydroxydecanoyl-[acyl-carrier protein] <=> trans-Dec-2-enoyl-[acp] + H2O (R04535, EC 4.2.1.59). Catalysed by 3-hydroxyacyl-[acyl-carrier-protein] dehydratase: fabZ.
Step 16: trans-Dec-2-enoyl-[acp] <=> Decanoyl-[acp]. Decanoyl-[acp] + NAD+ <=> trans-Dec-2-enoyl-[acp] + NADH + H+ (R04961, EC 1.3.1.9). Catalysed by enoyl-[acyl-carrier protein] reductase II: kuro4_15580.
Step 17: Decanoyl-[acp] + Malonyl-[acyl-carrier protein] <=> 3-Oxododecanoyl-[acp]. Decanoyl-[acp] + Malonyl-[acyl-carrier protein] <=> 3-Oxododecanoyl-[acp] + CO2 + Acyl-carrier protein (R04963, EC 2.3.1.179). Catalysed by 3-oxoacyl-[acyl-carrier-protein] synthase II: kuro4_15620.
Step 18: 3-Oxododecanoyl-[acp] <=> (3R)-3-Hydroxydodecanoyl-[acyl-carrier protein]. (3R)-3-Hydroxydodecanoyl-[acyl-carrier protein] + NADP+ <=> 3-Oxododecanoyl-[acp] + NADPH + H+ (R04964, EC 1.1.1.100). Catalysed by 3-oxoacyl-[acyl-carrier protein] reductase: fabG, kuro4_15600, kuro4_27380.
Step 19: (3R)-3-Hydroxydodecanoyl-[acyl-carrier protein] <=> trans-Dodec-2-enoyl-[acp]. (3R)-3-Hydroxydodecanoyl-[acyl-carrier protein] <=> trans-Dodec-2-enoyl-[acp] + H2O (R04965, EC 4.2.1.59). Catalysed by 3-hydroxyacyl-[acyl-carrier-protein] dehydratase: fabZ.
Step 20: trans-Dodec-2-enoyl-[acp] <=> Dodecanoyl-[acyl-carrier protein]. Dodecanoyl-[acyl-carrier protein] + NAD+ <=> trans-Dodec-2-enoyl-[acp] + NADH + H+ (R04724, EC 1.3.1.9). Catalysed by enoyl-[acyl-carrier protein] reductase II: kuro4_15580.
Step 21: Dodecanoyl-[acyl-carrier protein] + Malonyl-[acyl-carrier protein] <=> 3-Oxotetradecanoyl-[acp]. Dodecanoyl-[acyl-carrier protein] + Malonyl-[acyl-carrier protein] <=> 3-Oxotetradecanoyl-[acp] + CO2 + Acyl-carrier protein (R04726, EC 2.3.1.179). Catalysed by 3-oxoacyl-[acyl-carrier-protein] synthase II: kuro4_15620.
Step 22: 3-Oxotetradecanoyl-[acp] <=> (3R)-3-Hydroxytetradecanoyl-[acyl-carrier protein]. (3R)-3-Hydroxytetradecanoyl-[acyl-carrier protein] + NADP+ <=> 3-Oxotetradecanoyl-[acp] + NADPH + H+ (R04566, EC 1.1.1.100). Catalysed by 3-oxoacyl-[acyl-carrier protein] reductase: fabG, kuro4_15600, kuro4_27380.
Step 23: (3R)-3-Hydroxytetradecanoyl-[acyl-carrier protein] <=> trans-Tetradec-2-enoyl-[acp]. (3R)-3-Hydroxytetradecanoyl-[acyl-carrier protein] <=> trans-Tetradec-2-enoyl-[acp] + H2O (R04568, EC 4.2.1.59). Catalysed by 3-hydroxyacyl-[acyl-carrier-protein] dehydratase: fabZ.
Step 24: trans-Tetradec-2-enoyl-[acp] <=> Tetradecanoyl-[acp]. Tetradecanoyl-[acp] + NAD+ <=> trans-Tetradec-2-enoyl-[acp] + NADH + H+ (R04966, EC 1.3.1.9). Catalysed by enoyl-[acyl-carrier protein] reductase II: kuro4_15580.
Step 25: Tetradecanoyl-[acp] + Malonyl-[acyl-carrier protein] <=> 3-Oxohexadecanoyl-[acp]. Tetradecanoyl-[acp] + Malonyl-[acyl-carrier protein] <=> 3-Oxohexadecanoyl-[acp] + CO2 + Acyl-carrier protein (R04968, EC 2.3.1.179). Catalysed by 3-oxoacyl-[acyl-carrier-protein] synthase II: kuro4_15620.
Step 26: 3-Oxohexadecanoyl-[acp] <=> (3R)-3-Hydroxypalmitoyl-[acyl-carrier protein]. (3R)-3-Hydroxypalmitoyl-[acyl-carrier protein] + NADP+ <=> 3-Oxohexadecanoyl-[acp] + NADPH + H+ (R04543, EC 1.1.1.100). Catalysed by 3-oxoacyl-[acyl-carrier protein] reductase: fabG, kuro4_15600, kuro4_27380.
Step 27: (3R)-3-Hydroxypalmitoyl-[acyl-carrier protein] <=> trans-Hexadec-2-enoyl-[acp]. (3R)-3-Hydroxypalmitoyl-[acyl-carrier protein] <=> trans-Hexadec-2-enoyl-[acp] + H2O (R04544, EC 4.2.1.59). Catalysed by 3-hydroxyacyl-[acyl-carrier-protein] dehydratase: fabZ.
Step 28: trans-Hexadec-2-enoyl-[acp] <=> Hexadecanoyl-[acp]. Hexadecanoyl-[acp] + NAD+ <=> trans-Hexadec-2-enoyl-[acp] + NADH + H+ (R04969, EC 1.3.1.9). Catalysed by enoyl-[acyl-carrier protein] reductase II: kuro4_15580.

Reaction sequence 2
Step 1: 5-Phospho-alpha-D-ribose 1-diphosphate <=> 1-(5-Phospho-D-ribosyl)-ATP. 1-(5-Phospho-D-ribosyl)-ATP + Diphosphate <=> ATP + 5-Phospho-alpha-D-ribose 1-diphosphate (R01071, EC 2.4.2.17). Catalysed by ATP phosphoribosyltransferase: hisG (kuro4_22070); ATP phosphoribosyltransferase regulatory subunit: hisZ (kuro4_22080).
Step 2: 1-(5-Phospho-D-ribosyl)-ATP <=> Phosphoribosyl-AMP. 1-(5-Phospho-D-ribosyl)-ATP + H2O <=> Phosphoribosyl-AMP + Diphosphate (R04035, EC 3.6.1.31). Catalysed by phosphoribosyl-AMP cyclohydrolase / phosphoribosyl-ATP pyrophosphohydrolase: hisI (kuro4_22010).
Step 3: Phosphoribosyl-AMP <=> 5-(5-Phospho-D-ribosylaminoformimino)-1-(5-phosphoribosyl)-imidazole-4-carboxamide. Phosphoribosyl-AMP + H2O <=> 5-(5-Phospho-D-ribosylaminoformimino)-1-(5-phosphoribosyl)-imidazole-4-carboxamide (R04037, EC 3.5.4.19). Catalysed by phosphoribosyl-AMP cyclohydrolase / phosphoribosyl-ATP pyrophosphohydrolase: hisI.
Step 4: 5-(5-Phospho-D-ribosylaminoformimino)-1-(5-phosphoribosyl)-imidazole-4-carboxamide <=> N-(5'-Phospho-D-1'-ribulosylformimino)-5-amino-1-(5''-phospho-D-ribosyl)-4-imidazolecarboxamide (R04640, EC 5.3.1.16). Catalysed by phosphoribosylformimino-5-aminoimidazole carboxamide ribotide isomerase: hisA (kuro4_22030).
Step 5: N-(5'-Phospho-D-1'-ribulosylformimino)-5-amino-1-(5''-phospho-D-ribosyl)-4-imidazolecarboxamide <=> D-erythro-1-(Imidazol-4-yl)glycerol 3-phosphate. N-(5'-Phospho-D-1'-ribulosylformimino)-5-amino-1-(5''-phospho-D-ribosyl)-4-imidazolecarboxamide + L-Glutamine <=> D-erythro-1-(Imidazol-4-yl)glycerol 3-phosphate + 1-(5'-Phosphoribosyl)-5-amino-4-imidazolecarboxamide + L-Glutamate (R04558, EC 4.3.2.10). Catalysed by imidazole glycerol-phosphate synthase subunit HisF: hisF (kuro4_22020); imidazole glycerol-phosphate synthase subunit HisH: hisH (kuro4_22040).
Step 6: D-erythro-1-(Imidazol-4-yl)glycerol 3-phosphate <=> 3-(Imidazol-4-yl)-2-oxopropyl phosphate. D-erythro-1-(Imidazol-4-yl)glycerol 3-phosphate <=> 3-(Imidazol-4-yl)-2-oxopropyl phosphate + H2O (R03457, EC 4.2.1.19). Catalysed by imidazoleglycerol-phosphate dehydratase: hisB (kuro4_22050).
Step 7: 3-(Imidazol-4-yl)-2-oxopropyl phosphate <=> L-Histidinol phosphate. L-Histidinol phosphate + 2-Oxoglutarate <=> 3-(Imidazol-4-yl)-2-oxopropyl phosphate + L-Glutamate (R03243, EC 2.6.1.9). Catalysed by histidinol-phosphate aminotransferase: hisC (kuro4_11980), kuro4_14790.
Step 8: L-Histidinol phosphate <=> L-Histidinol. L-Histidinol phosphate + H2O <=> L-Histidinol + Orthophosphate (R03013, EC 3.1.3.15). Catalysed by histidinol-phosphatase (PHP family): kuro4_14510.
Step 9: L-Histidinol <=> L-Histidinal. L-Histidinol + NAD+ <=> L-Histidinal + NADH + H+ (R03012, EC 1.1.1.23). Catalysed by histidinol dehydrogenase: hisD (kuro4_22060).
Step 10: L-Histidinal <=> L-Histidine. L-Histidinal + H2O + NAD+ <=> L-Histidine + NADH + H+ (R01163, EC 1.1.1.23). Catalysed by histidinol dehydrogenase: hisD.

Reaction sequence 3
Step 1: alpha-D-Glucose <=> alpha-D-Glucose 6-phosphate. ATP + alpha-D-Glucose <=> ADP + alpha-D-Glucose 6-phosphate (R01786, EC 2.7.1.2). Catalysed by glucokinase: kuro4_26980.
Step 2: alpha-D-Glucose 6-phosphate <=> D-Fructose 6-phosphate (R13199, EC 5.3.1.9). Catalysed by glucose-6-phosphate isomerase, archaeal: kuro4_26950.
Step 3: D-Fructose 6-phosphate <=> D-Fructose 1,6-bisphosphate. ATP + D-Fructose 6-phosphate <=> ADP + D-Fructose 1,6-bisphosphate (R00756, EC 2.7.1.11). Catalysed by 6-phosphofructokinase 1: pfkA_1 (kuro4_09120), pfkA_2 (kuro4_26940); ATP-dependent phosphofructokinase / diphosphate-dependent phosphofructokinase: pfkA_3 (kuro4_28150).
Step 4: D-Fructose 1,6-bisphosphate <=> Glycerone phosphate + D-Glyceraldehyde 3-phosphate (R01068, EC 4.1.2.13). Catalysed by fructose 1,6-bisphosphate aldolase/phosphatase: fbp (kuro4_09100); fructose-bisphosphate aldolase, class II: kuro4_08340, kuro4_16650.
Step 5: Glycerone phosphate <=> D-Glyceraldehyde 3-phosphate. D-Glyceraldehyde 3-phosphate <=> Glycerone phosphate (R01015, EC 5.3.1.1). Catalysed by triosephosphate isomerase (TIM): tpiA (kuro4_25250).
Step 6: D-Glyceraldehyde 3-phosphate <=> 3-Phospho-D-glyceroyl phosphate. D-Glyceraldehyde 3-phosphate + Orthophosphate + NAD+ <=> 3-Phospho-D-glyceroyl phosphate + NADH + H+ (R01061, EC 1.2.1.12). Catalysed by glyceraldehyde 3-phosphate dehydrogenase (phosphorylating): kuro4_25270.
Step 7: 3-Phospho-D-glyceroyl phosphate <=> 3-Phospho-D-glycerate. ATP + 3-Phospho-D-glycerate <=> ADP + 3-Phospho-D-glyceroyl phosphate (R01512, EC 2.7.2.3). Catalysed by phosphoglycerate kinase: pgk (kuro4_25260).
Step 8: 3-Phospho-D-glycerate <=> 2-Phospho-D-glycerate. 2-Phospho-D-glycerate <=> 3-Phospho-D-glycerate (R01518, EC 5.4.2.12). Catalysed by 2,3-bisphosphoglycerate-independent phosphoglycerate mutase: gpmI (kuro4_25240).
Step 9: 2-Phospho-D-glycerate <=> Phosphoenolpyruvate. 2-Phospho-D-glycerate <=> Phosphoenolpyruvate + H2O (R00658, EC 4.2.1.11). Catalysed by enolase 1/2/3: eno (kuro4_25230), kuro4_28240, kuro4_28300.
Step 10: Phosphoenolpyruvate <=> Pyruvate. ATP + Pyruvate <=> ADP + Phosphoenolpyruvate (R00200, EC 2.7.1.40). Catalysed by pyruvate kinase: kuro4_21480.

Reaction sequence 4
Step 1: L-Aspartate <=> 4-Phospho-L-aspartate. ATP + L-Aspartate <=> ADP + 4-Phospho-L-aspartate (R00480, EC 2.7.2.4). Catalysed by aspartate kinase: kuro4_17610.
Step 2: 4-Phospho-L-aspartate <=> L-Aspartate 4-semialdehyde. L-Aspartate 4-semialdehyde + Orthophosphate + NADP+ <=> 4-Phospho-L-aspartate + NADPH + H+ (R02291, EC 1.2.1.11). Catalysed by aspartate-semialdehyde dehydrogenase: asd (kuro4_17600).
Step 3: L-Aspartate 4-semialdehyde <=> (2S,4S)-4-Hydroxy-2,3,4,5-tetrahydrodipicolinate. L-Aspartate 4-semialdehyde + Pyruvate <=> (2S,4S)-4-Hydroxy-2,3,4,5-tetrahydrodipicolinate + H2O (R10147, EC 4.3.3.7). Catalysed by 4-hydroxy-tetrahydrodipicolinate synthase: dapA (kuro4_17620).
Step 4: (2S,4S)-4-Hydroxy-2,3,4,5-tetrahydrodipicolinate <=> 2,3,4,5-Tetrahydrodipicolinate. 2,3,4,5-Tetrahydrodipicolinate + NAD+ + H2O <=> (2S,4S)-4-Hydroxy-2,3,4,5-tetrahydrodipicolinate + NADH + H+ (R04198, EC 1.17.1.8). Catalysed by 4-hydroxy-tetrahydrodipicolinate reductase: dapB (kuro4_17590). Alternatively: 2,3,4,5-Tetrahydrodipicolinate + NADP+ + H2O <=> (2S,4S)-4-Hydroxy-2,3,4,5-tetrahydrodipicolinate + NADPH + H+ (R04199, EC 1.17.1.8). Catalysed by 4-hydroxy-tetrahydrodipicolinate reductase: dapB.
Step 5: 2,3,4,5-Tetrahydrodipicolinate <=> LL-2,6-Diaminoheptanedioate. LL-2,6-Diaminoheptanedioate + 2-Oxoglutarate <=> 2,3,4,5-Tetrahydrodipicolinate + L-Glutamate + H2O (R07613, EC 2.6.1.83). Catalysed by LL-diaminopimelate aminotransferase: kuro4_05200, dapL (kuro4_15090).
Step 6: LL-2,6-Diaminoheptanedioate <=> meso-2,6-Diaminoheptanedioate (R02735, EC 5.1.1.7). Catalysed by diaminopimelate epimerase: dapF (kuro4_15080).
Step 7: meso-2,6-Diaminoheptanedioate <=> L-Lysine. meso-2,6-Diaminoheptanedioate <=> L-Lysine + CO2 (R00451, EC 4.1.1.20). Catalysed by diaminopimelate decarboxylase: lysA (kuro4_20730).

Reaction sequence 5
Step 1: Oxaloacetate <=> Phosphoenolpyruvate. ATP + Oxaloacetate <=> ADP + Phosphoenolpyruvate + CO2 (R00341, EC 4.1.1.49). Catalysed by phosphoenolpyruvate carboxykinase (ATP): pckA2 (kuro4_21710).
Step 2: Phosphoenolpyruvate <=> 2-Phospho-D-glycerate. Reaction R00658 (eno, kuro4_28240, kuro4_28300), as in step 9 of reaction sequence 3.
Step 3: 2-Phospho-D-glycerate <=> 3-Phospho-D-glycerate. Reaction R01518 (gpmI), as in step 8 of reaction sequence 3.
Step 4: 3-Phospho-D-glycerate <=> 3-Phospho-D-glyceroyl phosphate. Reaction R01512 (pgk), as in step 7 of reaction sequence 3.
Step 5: 3-Phospho-D-glyceroyl phosphate <=> D-Glyceraldehyde 3-phosphate. Reaction R01061 (kuro4_25270), as in step 6 of reaction sequence 3.
Step 6: D-Glyceraldehyde 3-phosphate <=> Glycerone phosphate. Reaction R01015 (tpiA), as in step 5 of reaction sequence 3.
Step 7: Glycerone phosphate + D-Glyceraldehyde 3-phosphate <=> D-Fructose 1,6-bisphosphate. Reaction R01068 (fbp, kuro4_08340, kuro4_16650), as in step 4 of reaction sequence 3.
Step 8: D-Fructose 1,6-bisphosphate <=> D-Fructose 6-phosphate. D-Fructose 1,6-bisphosphate + H2O <=> D-Fructose 6-phosphate + Orthophosphate (R00762, EC 3.1.3.11). Catalysed by fructose 1,6-bisphosphate aldolase/phosphatase: fbp; fructose-1,6-bisphosphatase II: kuro4_08360.

Reaction sequence 6 (genes listed for only part of it)
Step 1: D-Glyceraldehyde 3-phosphate + Pyruvate <=> 1-Deoxy-D-xylulose 5-phosphate. Pyruvate + D-Glyceraldehyde 3-phosphate <=> 1-Deoxy-D-xylulose 5-phosphate + CO2 (R05636, EC 2.2.1.7). Catalysed by 1-deoxy-D-xylulose-5-phosphate synthase: dxs (kuro4_18870).
Step 2: 1-Deoxy-D-xylulose 5-phosphate <=> 2-C-Methyl-D-erythritol 4-phosphate. 2-C-Methyl-D-erythritol 4-phosphate + NADP+ <=> 1-Deoxy-D-xylulose 5-phosphate + NADPH + H+ (R05688, EC 1.1.1.267). Catalysed by 1-deoxy-D-xylulose-5-phosphate reductoisomerase: dxr (kuro4_17350).
Step 3: 2-C-Methyl-D-erythritol 4-phosphate <=> 4-(Cytidine 5'-diphospho)-2-C-methyl-D-erythritol. 2-C-Methyl-D-erythritol 4-phosphate + CTP <=> 4-(Cytidine 5'-diphospho)-2-C-methyl-D-erythritol + Diphosphate (R05633, EC 2.7.7.60). Catalysed by 2-C-methyl-D-erythritol 4-phosphate cytidylyltransferase: ispD (kuro4_01200).
Step 4: 4-(Cytidine 5'-diphospho)-2-C-methyl-D-erythritol <=> 2-Phospho-4-(cytidine 5'-diphospho)-2-C-methyl-D-erythritol. 4-(Cytidine 5'-diphospho)-2-C-methyl-D-erythritol + ATP <=> 2-Phospho-4-(cytidine 5'-diphospho)-2-C-methyl-D-erythritol + ADP (R05634, EC 2.7.1.148). Catalysed by 4-diphosphocytidyl-2-C-methyl-D-erythritol kinase: ispE (kuro4_03030).
Step 5: 2-Phospho-4-(cytidine 5'-diphospho)-2-C-methyl-D-erythritol <=> 2-C-Methyl-D-erythritol 2,4-cyclodiphosphate. 2-Phospho-4-(cytidine 5'-diphospho)-2-C-methyl-D-erythritol <=> 2-C-Methyl-D-erythritol 2,4-cyclodiphosphate + CMP (R05637, EC 4.6.1.12). Catalysed by 2-C-methyl-D-erythritol 2,4-cyclodiphosphate synthase: kuro4_01190.
Step 6: 2-C-Methyl-D-erythritol 2,4-cyclodiphosphate <=> 1-Hydroxy-2-methyl-2-butenyl 4-diphosphate. 2-C-Methyl-D-erythritol 2,4-cyclodiphosphate + 2 Reduced ferredoxin <=> 1-Hydroxy-2-methyl-2-butenyl 4-diphosphate + H2O + 2 Oxidized ferredoxin (R08689, EC 1.17.7.1). Catalysed by (E)-4-hydroxy-3-methylbut-2-enyl-diphosphate synthase: ispG (kuro4_17370). Alternatively: 1-Hydroxy-2-methyl-2-butenyl 4-diphosphate + H2O + Oxidized flavodoxin <=> 2-C-Methyl-D-erythritol 2,4-cyclodiphosphate + Reduced flavodoxin (R10859, EC 1.17.7.3). Catalysed by (E)-4-hydroxy-3-methylbut-2-enyl-diphosphate synthase: ispG.
Step 7: 1-Hydroxy-2-methyl-2-butenyl 4-diphosphate <=> Isopentenyl diphosphate. Reaction R05884.
Step 8: Isopentenyl diphosphate <=> Dimethylallyl diphosphate (R01123, EC 5.3.3.2). Catalysed by isopentenyl-diphosphate Delta-isomerase: fni (kuro4_18670).

Reaction sequence 7
Step 1: Phosphoenolpyruvate + D-Erythrose 4-phosphate <=> 2-Dehydro-3-deoxy-D-arabino-heptonate 7-phosphate. Phosphoenolpyruvate + D-Erythrose 4-phosphate + H2O <=> 2-Dehydro-3-deoxy-D-arabino-heptonate 7-phosphate + Orthophosphate (R01826, EC 2.5.1.54). Catalysed by 3-deoxy-7-phosphoheptulonate synthase: aroG-2 (kuro4_24630).
Step 2: 2-Dehydro-3-deoxy-D-arabino-heptonate 7-phosphate <=> 3-Dehydroquinate. 2-Dehydro-3-deoxy-D-arabino-heptonate 7-phosphate <=> 3-Dehydroquinate + Orthophosphate (R03083, EC 4.2.3.4). Catalysed by 3-dehydroquinate synthase: aroB (kuro4_24660).
Step 3: 3-Dehydroquinate <=> 3-Dehydroshikimate. 3-Dehydroquinate <=> 3-Dehydroshikimate + H2O (R03084, EC 4.2.1.10). Catalysed by 3-dehydroquinate dehydratase II: aroQ (kuro4_19090).
Step 4: 3-Dehydroshikimate <=> Shikimate. Shikimate + NADP+ <=> 3-Dehydroshikimate + NADPH + H+ (R02413, EC 1.1.1.25). Catalysed by shikimate dehydrogenase: aroE (kuro4_13990).
Step 5: Shikimate <=> Shikimate 3-phosphate. ATP + Shikimate <=> ADP + Shikimate 3-phosphate (R02412, EC 2.7.1.71). Catalysed by shikimate kinase: aroK (kuro4_19120).
Step 6: Shikimate 3-phosphate <=> 5-O-(1-Carboxyvinyl)-3-phosphoshikimate. Phosphoenolpyruvate + Shikimate 3-phosphate <=> Orthophosphate + 5-O-(1-Carboxyvinyl)-3-phosphoshikimate (R03460, EC 2.5.1.19). Catalysed by 3-phosphoshikimate 1-carboxyvinyltransferase: aroA (kuro4_24670).
Step 7: 5-O-(1-Carboxyvinyl)-3-phosphoshikimate <=> Chorismate. 5-O-(1-Carboxyvinyl)-3-phosphoshikimate <=> Chorismate + Orthophosphate (R01714, EC 4.2.3.5). Catalysed by chorismate synthase: aroC (kuro4_24650).

Reaction sequence 8
Step 1: D-Fructose 6-phosphate <=> D-Glucosamine 6-phosphate. L-Glutamine + D-Fructose 6-phosphate <=> L-Glutamate + D-Glucosamine 6-phosphate (R00768, EC 2.6.1.16). Catalysed by glutamine---fructose-6-phosphate transaminase (isomerizing): kuro4_11510, kuro4_16030.
Step 2: D-Glucosamine 6-phosphate <=> alpha-D-Glucosamine 1-phosphate. alpha-D-Glucosamine 1-phosphate <=> D-Glucosamine 6-phosphate (R02060, EC 5.4.2.10). Catalysed by phosphoglucosamine mutase: glmM (kuro4_11500).
Step 3: alpha-D-Glucosamine 1-phosphate <=> N-Acetyl-alpha-D-glucosamine 1-phosphate. Acetyl-CoA + alpha-D-Glucosamine 1-phosphate <=> CoA + N-Acetyl-alpha-D-glucosamine 1-phosphate (R05332, EC 2.3.1.157). Catalysed by bifunctional UDP-N-acetylglucosamine pyrophosphorylase / glucosamine-1-phosphate N-acetyltransferase: glmU (kuro4_02960).
Step 4: N-Acetyl-alpha-D-glucosamine 1-phosphate <=> UDP-N-acetyl-alpha-D-glucosamine. UTP + N-Acetyl-alpha-D-glucosamine 1-phosphate <=> Diphosphate + UDP-N-acetyl-alpha-D-glucosamine (R00416, EC 2.7.7.23). Catalysed by bifunctional UDP-N-acetylglucosamine pyrophosphorylase / glucosamine-1-phosphate N-acetyltransferase: glmU.
Step 5: UDP-N-acetyl-alpha-D-glucosamine <=> UDP-N-acetyl-3-(1-carboxyvinyl)-D-glucosamine. Phosphoenolpyruvate + UDP-N-acetyl-alpha-D-glucosamine <=> UDP-N-acetyl-3-(1-carboxyvinyl)-D-glucosamine + Orthophosphate (R00660, EC 2.5.1.7). Catalysed by UDP-N-acetylglucosamine 1-carboxyvinyltransferase: murA_1 (kuro4_08870), murA_2 (kuro4_12290), kuro4_14650.
Step 6: UDP-N-acetyl-3-(1-carboxyvinyl)-D-glucosamine <=> UDP-N-acetylmuramate. UDP-N-acetylmuramate + NAD+ <=> UDP-N-acetyl-3-(1-carboxyvinyl)-D-glucosamine + NADH + H+ (R03191, EC 1.3.1.98). Catalysed by UDP-N-acetylmuramate dehydrogenase: murB (kuro4_25100). Alternatively: UDP-N-acetylmuramate + NADP+ <=> UDP-N-acetyl-3-(1-carboxyvinyl)-D-glucosamine + NADPH + H+ (R03192, EC 1.3.1.98). Catalysed by UDP-N-acetylmuramate dehydrogenase: murB.

Reaction sequence 9
Step 1: L-Aspartate <=> 4-Phospho-L-aspartate. Reaction R00480 (kuro4_17610), as in step 1 of reaction sequence 4.
Step 2: 4-Phospho-L-aspartate <=> L-Aspartate 4-semialdehyde. Reaction R02291 (asd), as in step 2 of reaction sequence 4.
Step 3: L-Aspartate 4-semialdehyde <=> L-Homoserine. L-Homoserine + NAD+ <=> L-Aspartate 4-semialdehyde + NADH + H+ (R01773, EC 1.1.1.3). Catalysed by homoserine dehydrogenase: kuro4_18560. Alternatively: L-Homoserine + NADP+ <=> L-Aspartate 4-semialdehyde + NADPH + H+ (R01775, EC 1.1.1.3). Catalysed by homoserine dehydrogenase: kuro4_18560.
Step 4: L-Homoserine <=> O-Phospho-L-homoserine. ATP + L-Homoserine <=> ADP + O-Phospho-L-homoserine (R01771, EC 2.7.1.39). Catalysed by homoserine kinase: thrB (kuro4_18540).
Step 5: O-Phospho-L-homoserine <=> L-Threonine. O-Phospho-L-homoserine + H2O <=> L-Threonine + Orthophosphate (R01466, EC 4.2.3.1). Catalysed by threonine synthase: thrC (kuro4_04340), kuro4_18550, kuro4_26960.

Reaction sequence 10
Step 1: L-2-Aminoadipate <=> LysW-gamma-L-alpha-aminoadipate. L-2-Aminoadipate + alpha-Aminoadipate carrier protein LysW + ATP <=> LysW-gamma-L-alpha-aminoadipate + ADP + Orthophosphate (R09775, EC 6.3.2.43). Catalysed by [lysine-biosynthesis-protein LysW]---L-2-aminoadipate ligase: kuro4_23340.
Step 2: LysW-gamma-L-alpha-aminoadipate <=> LysW-gamma-L-alpha-aminoadipyl 6-phosphate. LysW-gamma-L-alpha-aminoadipate + ATP <=> LysW-gamma-L-alpha-aminoadipyl 6-phosphate + ADP (R09776, EC 2.7.2.17). Catalysed by [amino group carrier protein]-L-2-aminoadipate/L-glutamate 6-kinase: kuro4_23320.
Step 3: LysW-gamma-L-alpha-aminoadipyl 6-phosphate <=> LysW-gamma-L-alpha-aminoadipate 6-semialdehyde. LysW-gamma-L-alpha-aminoadipyl 6-phosphate + NADPH + H+ <=> LysW-gamma-L-alpha-aminoadipate 6-semialdehyde + NADP+ + Orthophosphate (R09777, EC 1.2.1.103). Catalysed by [amino group carrier protein]-6-phospho-L-2-aminoadipate/5-phospho-L-glutamate reductase: argC (kuro4_23330).
Step 4: LysW-gamma-L-alpha-aminoadipate 6-semialdehyde <=> LysW-gamma-L-lysine. LysW-gamma-L-alpha-aminoadipate 6-semialdehyde + L-Glutamate <=> LysW-gamma-L-lysine + 2-Oxoglutarate (R09778, EC 2.6.1.118). Catalysed by [amino-group carrier protein]-gamma-(L-lysyl/L-ornithyl)-L-glutamate aminotransferase: argD (kuro4_23310).
Step 5: LysW-gamma-L-lysine <=> L-Lysine. LysW-gamma-L-lysine + H2O <=> L-Lysine + alpha-Aminoadipate carrier protein LysW (R09779, EC 3.5.1.130). Catalysed by [amino group carrier protein]-lysine/ornithine hydrolase: kuro4_23300.

Reaction sequence 11
Step 1: IMP <=> Xanthosine 5'-phosphate. IMP + NAD+ + H2O <=> Xanthosine 5'-phosphate + NADH + H+ (R01130, EC 1.1.1.205). Catalysed by IMP dehydrogenase: guaB (kuro4_01410).
Step 2: Xanthosine 5'-phosphate <=> GMP. ATP + Xanthosine 5'-phosphate + Ammonia <=> AMP + Diphosphate + GMP (R01230, EC 6.3.5.2). Catalysed by GMP synthase (glutamine-hydrolysing): guaA (kuro4_12330). Alternatively: ATP + Xanthosine 5'-phosphate + L-Glutamine + H2O <=> AMP + Diphosphate + GMP + L-Glutamate (R01231, EC 6.3.5.2). Catalysed by GMP synthase (glutamine-hydrolysing): guaA.
Step 3: GMP <=> GDP. ATP + GMP <=> ADP + GDP (R00332, EC 2.7.4.8). Catalysed by guanylate kinase: gmk (kuro4_15120).
Step 4: GDP <=> GTP. ATP + GDP <=> ADP + GTP (R00330, EC 2.7.4.6). Catalysed by nucleoside-diphosphate kinase: ndk (kuro4_13170).

Reaction sequence 12
Step 1: UMP <=> UDP. ATP + UMP <=> ADP + UDP (R00158, EC 2.7.4.22). Catalysed by uridylate kinase: pyrH (kuro4_17290).
Step 2: UDP <=> UTP. ATP + UDP <=> ADP + UTP (R00156, EC 2.7.4.6). Catalysed by nucleoside-diphosphate kinase: ndk.
Step 3: UTP <=> CTP. ATP + UTP + Ammonia <=> ADP + Orthophosphate + CTP (R00571, EC 6.3.4.2). Catalysed by CTP synthase: pyrG (kuro4_07670). Alternatively: ATP + UTP + L-Glutamine + H2O <=> ADP + Orthophosphate + CTP + L-Glutamate (R00573, EC 6.3.4.2). Catalysed by CTP synthase: pyrG.
Step 4: CTP <=> CDP. ATP + CDP <=> ADP + CTP (R00570, EC 2.7.4.6). Catalysed by nucleoside-diphosphate kinase: ndk.

Reaction sequence 13
Step 1: L-Valine <=> 3-Methyl-2-oxobutanoic acid. L-Valine + 2-Oxoglutarate <=> 3-Methyl-2-oxobutanoic acid + L-Glutamate (R01214, EC 2.6.1.42). Catalysed by branched-chain amino acid aminotransferase: ilvE (kuro4_01240).
Step 2: 3-Methyl-2-oxobutanoic acid <=> 2-Dehydropantoate. 5,10-Methylenetetrahydrofolate + 3-Methyl-2-oxobutanoic acid + H2O <=> Tetrahydrofolate + 2-Dehydropantoate (R01226, EC 2.1.2.11). Catalysed by 3-methyl-2-oxobutanoate hydroxymethyltransferase: panB_1 (kuro4_05350), panB_2 (kuro4_12530), panB_3 (kuro4_16410), panB_4 (kuro4_16710).
Step 3: 2-Dehydropantoate <=> (R)-Pantoate. (R)-Pantoate + NADP+ <=> 2-Dehydropantoate + NADPH + H+ (R02472, EC 1.1.1.169). Catalysed by 2-dehydropantoate 2-reductase: kuro4_02510, kuro4_12540, panE (kuro4_16420).
Step 4: New starting compound: L-Aspartate <=> beta-Alanine. L-Aspartate <=> beta-Alanine + CO2 (R00489, EC 4.1.1.11). Catalysed by aspartate 1-decarboxylase: panD (kuro4_11280).
Step 5: (R)-Pantoate + beta-Alanine <=> Pantothenate. ATP + (R)-Pantoate + beta-Alanine <=> AMP + Diphosphate + Pantothenate (R02473, EC 6.3.2.1). Catalysed by pantoate--beta-alanine ligase: panC (kuro4_11270).

Reaction sequence 14
Step 1: D-Fructose 6-phosphate + D-Glyceraldehyde 3-phosphate <=> D-Erythrose 4-phosphate + D-Xylulose 5-phosphate (R01067, EC 2.2.1.1). Catalysed by transketolase: kuro4_09140, kuro4_09150, kuro4_16140, kuro4_16150, kuro4_22430, kuro4_22440.
Step 2: D-Erythrose 4-phosphate + D-Fructose 6-phosphate <=> Sedoheptulose 7-phosphate + D-Glyceraldehyde 3-phosphate. Sedoheptulose 7-phosphate + D-Glyceraldehyde 3-phosphate <=> D-Erythrose 4-phosphate + D-Fructose 6-phosphate (R08575, EC 2.2.1.2). Catalysed by transaldolase: tal (kuro4_08350).
Step 3: Sedoheptulose 7-phosphate + D-Glyceraldehyde 3-phosphate <=> D-Ribose 5-phosphate + D-Xylulose 5-phosphate (R01641, EC 2.2.1.1). Catalysed by transketolase: kuro4_09140, kuro4_09150, kuro4_16140, kuro4_16150, kuro4_22430, kuro4_22440.
Step 4: D-Xylulose 5-phosphate <=> D-Ribulose 5-phosphate. D-Ribulose 5-phosphate <=> D-Xylulose 5-phosphate (R01529, EC 5.1.3.1). Catalysed by ribulose-phosphate 3-epimerase: kuro4_15290.
Step 5: D-Ribulose 5-phosphate <=> D-Ribose 5-phosphate. D-Ribose 5-phosphate <=> D-Ribulose 5-phosphate (R01056, EC 5.3.1.6). Catalysed by ribose 5-phosphate isomerase B: kuro4_08780.

Reaction sequence 15
Step 1: Pantothenate <=> D-4'-Phosphopantothenate. ATP + Pantothenate <=> ADP + D-4'-Phosphopantothenate (R03018, EC 2.7.1.33). Catalysed by type III pantothenate kinase: coaX (kuro4_01750).
Step 2: D-4'-Phosphopantothenate <=> (R)-4'-Phosphopantothenoyl-L-cysteine. CTP + D-4'-Phosphopantothenate + L-Cysteine <=> CMP + Diphosphate + (R)-4'-Phosphopantothenoyl-L-cysteine (R04231, EC 6.3.2.5). Catalysed by phosphopantothenoylcysteine decarboxylase / phosphopantothenate---cysteine ligase: coaBC (kuro4_15140).
Step 3: (R)-4'-Phosphopantothenoyl-L-cysteine <=> Pantetheine 4'-phosphate. (R)-4'-Phosphopantothenoyl-L-cysteine <=> Pantetheine 4'-phosphate + CO2 (R03269, EC 4.1.1.36). Catalysed by phosphopantothenoylcysteine decarboxylase / phosphopantothenate---cysteine ligase: coaBC.
Step 4: Pantetheine 4'-phosphate <=> Dephospho-CoA. ATP + Pantetheine 4'-phosphate <=> Diphosphate + Dephospho-CoA (R03035, EC 2.7.7.3). Catalysed by pantetheine-phosphate adenylyltransferase: coaD (kuro4_15460).
Step 5: Dephospho-CoA <=> CoA. ATP + Dephospho-CoA <=> ADP + CoA (R00130, EC 2.7.1.24). Catalysed by dephospho-CoA kinase: coaE (kuro4_21120).

This pathway is Metabolic pathways - Gelria sp. Kuro-4.
KEGG pathway gek01100
Class: Pathway map
